AGORA 1.03 Prevotella copri CB7, DSM 18205: Glutamate metabolism
Organism: Prevotella copri CB7, DSM 18205
5 reactions and 16 genes.

1. glutamate racemase (GLUR), EC 5.1.1.3
   D-Glutamate <=> L-glutamate(1-)  (cytosol)
   Genes: 537011.5.peg.1941 or 537011.5.peg.4280

2. Glutamine Synthetase (GLNS), EC 6.3.1.2
   ATP + L-glutamate(1-) + Ammonium => ADP + L-glutamine + proton + hydrogenphosphate  (cytosol)
   Genes: 537011.5.peg.141 or 537011.5.peg.1607 or 537011.5.peg.4207 or 537011.5.peg.5454

3. L-Glutamate:NADP+ oxidoreductase (transaminating) (GLUOX)
   2 L-glutamate(1-) + Nicotinamide adenine dinucleotide phosphate <=> 2-Oxoglutarate + L-glutamine + proton + Nicotinamide adenine dinucleotide phosphate - reduced  (cytosol)
   Genes: (537011.5.peg.1321 and 537011.5.peg.182 and 537011.5.peg.3663 and 537011.5.peg.4503 and 537011.5.peg.4504 and 537011.5.peg.4769 and 537011.5.peg.556 and 537011.5.peg.557) or (537011.5.peg.182 and 537011.5.peg.557) or (537011.5.peg.3663 and 537011.5.peg.557) or (537011.5.peg.4769 and 537011.5.peg.557) or (537011.5.peg.556 and 537011.5.peg.557)

4. glutamate dehydrogenase (NADP) (GLUDy), EC 1.4.1.13, 1.4.1.3, 1.4.1.4
   L-glutamate(1-) + Water + Nicotinamide adenine dinucleotide phosphate <=> 2-Oxoglutarate + proton + Nicotinamide adenine dinucleotide phosphate - reduced + Ammonium  (cytosol)
   Genes: 537011.5.peg.1442 or 537011.5.peg.3785

5. glutamate synthase (NADPH) (GLUSy), EC 1.4.1.13
   2-Oxoglutarate + L-glutamine + proton + Nicotinamide adenine dinucleotide phosphate - reduced => 2 L-glutamate(1-) + Nicotinamide adenine dinucleotide phosphate  (cytosol)
   Genes: (537011.5.peg.1321 or 537011.5.peg.182 or 537011.5.peg.3663 or 537011.5.peg.4503 or 537011.5.peg.4769 or 537011.5.peg.556) or (537011.5.peg.4504 and 537011.5.peg.557)